AGORA2 Blautia sp YL58: Fructose and mannose metabolism
Organism: Blautia sp YL58
11 reactions and 21 genes.

1. D-Fructose 1-Phosphate D-Glyceraldehyde-3-Phosphate-Lyase (FBA2), EC 4.1.2.13
   D-Fructose 1-phosphate <-> Dihydroxyacetone phosphate + D-Glyceraldehyde  (cytosol)
   Genes: A4V09_RS10305 or A4V09_RS14830

2. L-fuculose 1-phosphate aldolase (FCLPA), EC 4.1.2.17
   L-Fuculose 1-phosphate <-> Dihydroxyacetone phosphate + (S)-lactaldehyde  (cytosol)
   Genes: A4V09_RS13940

3. Rhamnulose-1-phosphate aldolase (RMPA), EC 4.1.2.19
   L-Rhamnulose 1-phosphate <-> Dihydroxyacetone phosphate + (S)-lactaldehyde  (cytosol)
   Genes: A4V09_RS15525

4. L-fucose isomerase (FCI), EC 5.3.1.25
   L-fucose <-> L-fuculose  (cytosol)
   Genes: A4V09_RS13950

5. L-fuculokinase (FCLK), EC 2.7.1.51
   ATP + L-fuculose -> ADP + L-Fuculose 1-phosphate + proton  (cytosol)
   Genes: A4V09_RS13945

6. Mannose-6-Phosphate Isomerase (MAN6PI), EC 5.3.1.8
   D-Mannose 6-phosphate <-> D-Fructose 6-phosphate  (cytosol)
   Genes: A4V09_RS07625

7. Alpha-galactosidase (EC 3.2.1.22) (MANA4)
   Water + mannotriose (beta-1,4) <-> D-Galactose + Melibiose  (cytosol)
   Genes: A4V09_RS14785 or A4V09_RS19770 or A4V09_RS19580 or A4V09_RS21440 or A4V09_RS19605 or A4V09_RS07680 or A4V09_RS19870

8. L-rhamnose isomerase (RMI), EC 5.3.1.14
   L-Rhamnose <-> L-Rhamnulose  (cytosol)
   Genes: A4V09_RS15530

9. rhamnulokinase (RMK), EC 2.7.1.5
   ATP + L-Rhamnulose -> ADP + proton + L-Rhamnulose 1-phosphate  (cytosol)
   Genes: A4V09_RS15535

10. D-Sorbitol Dehydrogenase (D-Fructose Producing) (SBTD_D2), EC 1.1.1.14, 1.1.1.15
   Nicotinamide adenine dinucleotide + D-glucitol -> D-Fructose + proton + Nicotinamide adenine dinucleotide - reduced  (cytosol)
   Genes: A4V09_RS13305 or A4V09_RS19525 or A4V09_RS14155 or A4V09_RS13835

11. Hexokinase (D-Fructose:ATP) (HEX7), EC 2.7.1.1, 2.7.1.4
   ATP + D-Fructose -> ADP + D-Fructose 6-phosphate + proton  (cytosol)
   Genes: A4V09_RS23415